AGORA2 Enterococcus faecalis E1: Nucleotide interconversion
Organism: Enterococcus faecalis E1
70 reactions and 35 genes.

1. 2,3-Cyclic UMP 3-nucleotidohydrolase, EC 3.1.4.16
   2,3-cyclic UMP(1-) + H2O -> 3-UMP(2-) + H+  (cytosol)
   Genes: UO5_RS16460 or UO5_RS04125

2. 2,3-Cyclic CMP 3-nucleotidohydrolase, EC 3.1.4.16
   2,3-Cyclic CMP + H2O -> 3-cmp + H+  (cytosol)
   Genes: UO5_RS16460 or UO5_RS04125

3. 2,3-Cyclic AMP 3-nucleotidohydrolase, EC 3.1.4.16
   2,3-Cyclic AMP + H2O -> 3-AMP(2-) + H+  (cytosol)
   Genes: UO5_RS04125 or UO5_RS16460

4. 2,3-Cyclic GMP 3-nucleotidohydrolase, EC 3.1.4.16
   2,3-Cyclic GMP + H2O -> 3-GMP + H+  (cytosol)
   Genes: UO5_RS04125 or UO5_RS16460

5. Adenylate Kinase, EC 2.7.4.3
   AMP + ATP <-> 2 ADP  (cytosol)
   Genes: 1158673.3.226_17.peg

6. adenylate kinase (Inorganic triphosphate), EC 2.7.4.3
   AMP + triphosphate(5-) <-> ADP + Diphosphate  (cytosol)
   Genes: UO5_RS04740

7. Adentylate Kinase (GTP), EC 2.7.4.10, 2.7.4.4
   AMP + GTP <-> ADP + GDP  (cytosol)
   Genes: 1158673.3.226_17.peg

8. Adenylate Cyclase, EC 4.6.1.1
   ATP -> 3,5-cyclic AMP(1-) + Diphosphate  (cytosol)
   Genes: UO5_RS15610 or UO5_RS15610

9. ADPribose Diphosphatase, EC 3.6.1.13
   ADPribose + H2O -> AMP + 2 H+ + alpha-D-Ribose 5-phosphate  (cytosol)
   Genes: UO5_RS15740

10. 3, 5-Bisphosphate Nucleotidase, EC 3.1.3.7, 3.1.3.97
   H2O + adenosine 3,5-bismonophosphate(4-) -> AMP + phosphate  (cytosol)

11. ATPcytidine 5-Phosphotransferase, EC 2.7.1.213, 2.7.1.48
   ATP + Cytidine -> ADP + CMP + H+  (cytosol)
   Genes: UO5_RS08005

12. cytidine kinase (GTP), EC 2.7.1.213, 2.7.1.48
   Cytidine + GTP -> CMP + GDP + H+  (cytosol)
   Genes: UO5_RS08005

13. Cytidylate Kinase (CMP), EC 2.7.4.14, 2.7.4.25
   ATP + CMP <-> ADP + CDP  (cytosol)
   Genes: UO5_RS11495

14. adenylate kinase (CTP)
   AMP + CTP <-> ADP + CDP  (cytosol)
   Genes: 1158673.3.226_17.peg

15. Nucleoside-Diphosphate Kinase (ATP:CDP), EC 2.7.4.6
   ATP + CDP <-> ADP + CTP  (cytosol)
   Genes: UO5_RS09030

16. ribonucleoside-triphosphate reductase (CTP), EC 1.17.4.2
   CTP + Reduced thioredoxin -> dCTP + H2O + Oxidized thioredoxin  (cytosol)
   Genes: UO5_RS16005

17. adenylate kinase (dCTP)
   AMP + dCTP <-> ADP + dCDP  (cytosol)
   Genes: 1158673.3.226_17.peg

18. Cytidylate Kinase (dCMP), EC 2.7.4.13, 2.7.4.14, 2.7.4.25
   ATP + dCMP <-> ADP + dCDP  (cytosol)
   Genes: UO5_RS11495

19. Nucleoside-Diphosphate Kinase (ATP:dCDP), EC 2.7.4.6
   ATP + dCDP <-> ADP + dCTP  (cytosol)
   Genes: UO5_RS09030

20. Ribonucleoside-Diphosphate Reductase (CDP), EC 1.17.4.1
   CDP + Reduced thioredoxin -> dCDP + H2O + Oxidized thioredoxin  (cytosol)
   Genes: UO5_RS06375 and (UO5_RS11195 or UO5_RS06380) and UO5_RS06370

21. Deoxyuridine Kinase (ATP:Deoxyuridine), EC 2.7.1.145, 2.7.1.21
   ATP + Deoxyuridine -> ADP + dUMP + H+  (cytosol)
   Genes: UO5_RS15075

22. Thymidylate Synthase, EC 2.1.1.45
   dUMP + 5,10-Methylenetetrahydrofolate -> 7,8-Dihydrofolate + dTMP  (cytosol)
   Genes: 1158673.3.1459_20.peg

23. DTMP Kinase, EC 2.7.4.12, 2.7.4.13, 2.7.4.9
   ATP + dTMP -> ADP + dTDP  (cytosol)
   Genes: UO5_RS16055

24. adenylate kinase (dTTP)
   AMP + dTTP <-> ADP + dTDP  (cytosol)
   Genes: 1158673.3.226_17.peg

25. Nucleoside-Diphosphate Kinase (ATP:dTDP), EC 2.7.4.6
   ATP + dTDP <-> ADP + dTTP  (cytosol)
   Genes: UO5_RS09030

26. Deoxyuridine Phosphorylase, EC 2.4.2.1, 2.4.2.2, 2.4.2.3, 2.4.2.4
   Deoxyuridine + phosphate <-> 2-Deoxy-D-ribose 1-phosphate + uracil  (cytosol)
   Genes: (UO5_RS04550 or UO5_RS04555) or UO5_RS04500

27. Inosine hydrolase, EC 3.2.2.8
   H2O + Inosine -> Hypoxanthine + D-ribose  (cytosol)
   Genes: UO5_RS13055

28. hypoxanthine dehydrogenase, EC 1.17.1.4
   H2O + Hypoxanthine + NAD+ -> H+ + NADH + Xanthine  (cytosol)
   Genes: UO5_RS15145 or UO5_RS15145

29. Purine-Nucleoside Phosphorylase (Xanthosine), EC 2.4.2.-, 2.4.2.1
   phosphate + xanthosine <-> alpha-D-Ribose 1-phosphate + Xanthine  (cytosol)
   Genes: UO5_RS04555 or UO5_RS04550

30. Purine-Nucleoside Phosphorylase (Adenosine), EC 2.4.2.1
   Adenosine + phosphate <-> Adenine + alpha-D-Ribose 1-phosphate  (cytosol)
   Genes: UO5_RS04550 or UO5_RS04555

31. adenine deaminase, EC 3.5.4.2
   Adenine + H2O + H+ -> Hypoxanthine + Ammonium  (cytosol)
   Genes: UO5_RS10150

32. Nucleoside-Diphosphate Kinase (ATP:GDP), EC 2.7.4.6
   ATP + GDP <-> ADP + GTP  (cytosol)
   Genes: UO5_RS09030

33. Nucleoside-Diphosphate Kinase (ATP:UDP), EC 2.7.4.6
   ATP + UDP <-> ADP + UTP  (cytosol)
   Genes: 1158673.3.956_16.peg

34. CTP Synthase (NH3), EC 6.3.4.2
   ATP + Ammonium + UTP -> ADP + CTP + 2 H+ + phosphate  (cytosol)
   Genes: UO5_RS09665

35. UTPcytidine 5-phosphotransferase, EC 2.7.1.48
   Cytidine + UTP -> CMP + H+ + UDP  (cytosol)
   Genes: UO5_RS08005

36. ribonucleoside-triphosphate reductase (UTP), EC 1.17.4.2
   Reduced thioredoxin + UTP -> dUTP + H2O + Oxidized thioredoxin  (cytosol)
   Genes: UO5_RS16005

37. adenylate kinase (dUTP)
   AMP + dUTP <-> ADP + dUDP  (cytosol)
   Genes: 1158673.3.226_17.peg

38. Nucleoside-Diphosphate Kinase (ATP:dUDP), EC 2.7.4.6
   ATP + dUDP <-> ADP + dUTP  (cytosol)
   Genes: UO5_RS09030

39. Uridine triphosphate:AMP phosphotransferase, EC 2.7.4.10
   AMP + UTP <-> ADP + UDP  (cytosol)
   Genes: 1158673.3.226_17.peg

40. 5-Nucleotidase (AMP), EC 3.1.3.5
   AMP + H2O -> Adenosine + phosphate  (cytosol)
   Genes: UO5_RS04125

41. Ribonucleoside-Diphosphate Reductase (ADP), EC 1.17.4.1
   ADP + Reduced thioredoxin -> dADP + H2O + Oxidized thioredoxin  (cytosol)
   Genes: UO5_RS06370 and UO5_RS06375 and (UO5_RS06380 or UO5_RS11195)

42. adenylate kinase (dATP)
   AMP + dATP <-> ADP + dADP  (cytosol)
   Genes: 1158673.3.226_17.peg

43. guanylate kinase (GMPdATP), EC 2.7.4.8
   dATP + GMP <-> dADP + GDP  (cytosol)
   Genes: UO5_RS15265 or UO5_RS18015

44. Nucleoside-Diphosphate Kinase (ATP:dADP), EC 2.7.4.6
   ATP + dADP <-> ADP + dATP  (cytosol)
   Genes: UO5_RS09030

45. ATP:AMP Phosphotransferase Ec:2.7.4.11
   ATP + dAMP(2-) <-> ADP + dADP  (cytosol)
   Genes: UO5_RS04740

46. Ribonucleoside-Diphosphate Reductase (GDP), EC 1.17.4.1
   GDP + Reduced thioredoxin -> dGDP + H2O + Oxidized thioredoxin  (cytosol)
   Genes: UO5_RS06370 and UO5_RS06375 and (UO5_RS06380 or UO5_RS11195)

47. adenylate kinase (dGTP)
   AMP + dGTP <-> ADP + dGDP  (cytosol)
   Genes: 1158673.3.226_17.peg

48. Deoxyguanylate Kinase (dGMP:ATP), EC 2.7.4.12, 2.7.4.13, 2.7.4.8
   ATP + dGMP <-> ADP + dGDP  (cytosol)
   Genes: UO5_RS15265 or UO5_RS18015

49. Nucleoside-Diphosphate Kinase (ATP:dGDP), EC 2.7.4.6
   ATP + dGDP <-> ADP + dGTP  (cytosol)
   Genes: UO5_RS09030

50. Ribonucleoside-Diphosphate Reductase (UDP), EC 1.17.4.1
   Reduced thioredoxin + UDP -> dUDP + H2O + Oxidized thioredoxin  (cytosol)
   Genes: UO5_RS06370 and (UO5_RS11195 or UO5_RS06380) and UO5_RS06375

51. ribonucleoside-triphosphate reductase (ATP), EC 1.17.4.2
   ATP + Reduced thioredoxin -> dATP + H2O + Oxidized thioredoxin  (cytosol)
   Genes: UO5_RS16005

52. ribonucleoside-triphosphate reductase (GTP), EC 1.17.4.2
   GTP + Reduced thioredoxin -> dGTP + H2O + Oxidized thioredoxin  (cytosol)
   Genes: UO5_RS16005

53. Thymidine Kinase (ATP:Thymidine), EC 2.7.1.145, 2.7.1.21
   ATP + Thymidine -> ADP + dTMP + H+  (cytosol)
   Genes: UO5_RS15075

54. uridylate kinase (UMP), EC 2.7.4.22
   ATP + UMP -> ADP + UDP  (cytosol)
   Genes: 1158673.3.2024_15.peg

55. Adenylosuccinate Synthase, EC 6.3.4.4
   L-aspartate + GTP + IMP -> N6-(1,2-Dicarboxyethyl)-AMP + GDP + 2 H+ + phosphate  (cytosol)
   Genes: 1158673.3.55.peg

56. ITPcytidine 5-phosphotransferase, EC 2.7.4.14
   Cytidine + ITP(3-) -> CMP + H+ + IDP(3-)  (cytosol)
   Genes: UO5_RS11495

57. Nucleoside-Diphosphate Kinase (ATP:IDP), EC 2.7.4.6
   ATP + IDP(3-) <-> ADP + ITP(3-)  (cytosol)
   Genes: UO5_RS09030

58. Deoxyadenosine Deaminase, EC 3.5.4.4
   2-deoxyadenosine + H2O + H+ -> Deoxyinosine + Ammonium  (cytosol)
   Genes: UO5_RS04490

59. Deoxyadenosine Kinase, EC 2.7.1.145, 2.7.1.74, 2.7.1.76
   ATP + 2-deoxyadenosine -> ADP + dAMP(2-) + H+  (cytosol)
   Genes: UO5_RS07605 and UO5_RS07605

60. 5-Nucleotidase (dAMP), EC 3.1.3.5, 3.1.3.89
   dAMP(2-) + H2O -> 2-deoxyadenosine + phosphate  (cytosol)
   Genes: UO5_RS04125

61. Guanylate Kinase (GMP:ATP), EC 2.7.4.8
   ATP + GMP <-> ADP + GDP  (cytosol)
   Genes: UO5_RS18015 or UO5_RS15265

62. GMP Reductase, EC 1.7.1.7
   GMP + 2 H+ + NADPH -> IMP + NADP+ + Ammonium  (cytosol)
   Genes: 1158673.3.2053.peg

63. IMP Dehydrogenase, EC 1.1.1.205
   H2O + IMP + NAD+ -> H+ + NADH + Xanthosine 5-phosphate  (cytosol)
   Genes: 1158673.3.169_19.peg or 1158673.3.1750_19.peg

64. GMP Synthase, EC 6.3.5.2
   ATP + L-glutamine + H2O + Xanthosine 5-phosphate -> AMP + L-glutamate + GMP + 2 H+ + Diphosphate  (cytosol)
   Genes: 1158673.3.4_17.peg

65. 5-Nucleotidase (GMP), EC 3.1.3.5
   GMP + H2O -> Guanosine + phosphate  (cytosol)
   Genes: UO5_RS04125

66. Guanosine ribohydrolase, EC 3.2.2.1
   Guanosine + H2O -> Guanine + D-ribose  (cytosol)
   Genes: UO5_RS13055

67. 5-Nucleotidase (XMP), EC 3.1.3.5
   H2O + Xanthosine 5-phosphate -> phosphate + xanthosine  (cytosol)
   Genes: UO5_RS04125

68. Xanthosine hydrolase, EC 3.2.2.8
   H2O + xanthosine -> D-ribose + Xanthine  (cytosol)
   Genes: UO5_RS13055

69. 5-Nucleotidase (dGMP), EC 3.1.3.5, 3.1.3.89
   dGMP + H2O -> Deoxyguanosine + phosphate  (cytosol)
   Genes: UO5_RS04125

70. ATP:Deoxyguanosine 5-Phosphotransferase, EC 2.7.1.113
   ATP + Deoxyguanosine -> ADP + dGMP + H+  (cytosol)
   Genes: UO5_RS07605 and UO5_RS07605

Genes: UO5_RS16460, UO5_RS04125, UO5_RS10150, 1158673.3.226_17.peg, UO5_RS04740, UO5_RS15610, UO5_RS15740, 1158673.3.55.peg, UO5_RS09665, UO5_RS08005, UO5_RS11495, UO5_RS04490, UO5_RS07605, UO5_RS15265, UO5_RS18015, UO5_RS16055, UO5_RS15075, UO5_RS04550, UO5_RS04555, UO5_RS04500, 1158673.3.2053.peg, 1158673.3.4_17.peg, UO5_RS13055, UO5_RS15145, 1158673.3.169_19.peg, 1158673.3.1750_19.peg, UO5_RS09030, 1158673.3.956_16.peg, UO5_RS06370, UO5_RS06375, UO5_RS06380, UO5_RS11195, UO5_RS16005, 1158673.3.1459_20.peg, 1158673.3.2024_15.peg